Mus musculus (SchroederLabWSU/ecMMU1868-TPS): Fatty acid oxidation (part 16 of 16)
Organism: Mus musculus
2837 reactions and 84 genes.

reaction | equation | compartment | EC | gene rule | PMID
EC:6.2.1.3 | Adenosine Triphosphate + Coenzyme A + Octadecenoate (N-C18:1) => Adenosine Monophosphate + Octadecenoyl Coenzyme A (N-C18:1 Coenzyme A) + Diphosphate | endoplasmic_reticulum | - | Acsl1 | -
EC:6.2.1.3 | Adenosine Triphosphate + Coenzyme A + Octadecenoate (N-C18:1) => Adenosine Monophosphate + Octadecenoyl Coenzyme A (N-C18:1 Coenzyme A) + Diphosphate | endoplasmic_reticulum | - | Acsl6 | -
EC:6.2.1.3 | Adenosine Triphosphate + Coenzyme A + Octadecenoate (N-C18:1) => Adenosine Monophosphate + Octadecenoyl Coenzyme A (N-C18:1 Coenzyme A) + Diphosphate | endoplasmic_reticulum | - | Acsl5 | -
EC:6.2.1.3 | Adenosine Triphosphate + Coenzyme A + Linoleate => Adenosine Monophosphate + Linoleic Coenzyme A + Diphosphate | endoplasmic_reticulum | 6.2.1.3 | Acsl4 | -
EC:6.2.1.3 | Adenosine Triphosphate + Coenzyme A + Linoleate => Adenosine Monophosphate + Linoleic Coenzyme A + Diphosphate | endoplasmic_reticulum | 6.2.1.3 | Acsl3 | -
EC:6.2.1.3 | Adenosine Triphosphate + Coenzyme A + Linoleate => Adenosine Monophosphate + Linoleic Coenzyme A + Diphosphate | endoplasmic_reticulum | 6.2.1.3 | Acsbg2 | -
EC:6.2.1.3 | Adenosine Triphosphate + Coenzyme A + Linoleate => Adenosine Monophosphate + Linoleic Coenzyme A + Diphosphate | endoplasmic_reticulum | 6.2.1.3 | Slc27a2 | -
EC:6.2.1.3 | Adenosine Triphosphate + Coenzyme A + Linoleate => Adenosine Monophosphate + Linoleic Coenzyme A + Diphosphate | endoplasmic_reticulum | 6.2.1.3 | Acsl1 | -
EC:6.2.1.3 | Adenosine Triphosphate + Coenzyme A + Linoleate => Adenosine Monophosphate + Linoleic Coenzyme A + Diphosphate | endoplasmic_reticulum | 6.2.1.3 | Acsl6 | -
EC:6.2.1.3 | Adenosine Triphosphate + Coenzyme A + Linoleate => Adenosine Monophosphate + Linoleic Coenzyme A + Diphosphate | endoplasmic_reticulum | 6.2.1.3 | Acsl5 | -
EC:6.2.1.3 | Adenosine Triphosphate + Coenzyme A + Alpha-Linolenate => Adenosine Monophosphate + Gamma-Linolenoyl Coenzyme A + Diphosphate | endoplasmic_reticulum | - | Acsl4 | -
EC:6.2.1.3 | Adenosine Triphosphate + Coenzyme A + Alpha-Linolenate => Adenosine Monophosphate + Gamma-Linolenoyl Coenzyme A + Diphosphate | endoplasmic_reticulum | - | Acsl3 | -
EC:6.2.1.3 | Adenosine Triphosphate + Coenzyme A + Alpha-Linolenate => Adenosine Monophosphate + Gamma-Linolenoyl Coenzyme A + Diphosphate | endoplasmic_reticulum | - | Acsbg2 | -
EC:6.2.1.3 | Adenosine Triphosphate + Coenzyme A + Alpha-Linolenate => Adenosine Monophosphate + Gamma-Linolenoyl Coenzyme A + Diphosphate | endoplasmic_reticulum | - | Slc27a2 | -
EC:6.2.1.3 | Adenosine Triphosphate + Coenzyme A + Alpha-Linolenate => Adenosine Monophosphate + Gamma-Linolenoyl Coenzyme A + Diphosphate | endoplasmic_reticulum | - | Acsl1 | -
EC:6.2.1.3 | Adenosine Triphosphate + Coenzyme A + Alpha-Linolenate => Adenosine Monophosphate + Gamma-Linolenoyl Coenzyme A + Diphosphate | endoplasmic_reticulum | - | Acsl6 | -
EC:6.2.1.3 | Adenosine Triphosphate + Coenzyme A + Alpha-Linolenate => Adenosine Monophosphate + Gamma-Linolenoyl Coenzyme A + Diphosphate | endoplasmic_reticulum | - | Acsl5 | -
EC:6.2.1.3 | Adenosine Triphosphate + Coenzyme A + Gamma-Linolenate => Adenosine Monophosphate + Gamma-Linolenoyl Coenzyme A + Diphosphate | endoplasmic_reticulum | - | Acsl4 | -
EC:6.2.1.3 | Adenosine Triphosphate + Coenzyme A + Gamma-Linolenate => Adenosine Monophosphate + Gamma-Linolenoyl Coenzyme A + Diphosphate | endoplasmic_reticulum | - | Acsl3 | -
EC:6.2.1.3 | Adenosine Triphosphate + Coenzyme A + Gamma-Linolenate => Adenosine Monophosphate + Gamma-Linolenoyl Coenzyme A + Diphosphate | endoplasmic_reticulum | - | Acsbg2 | -
EC:6.2.1.3 | Adenosine Triphosphate + Coenzyme A + Gamma-Linolenate => Adenosine Monophosphate + Gamma-Linolenoyl Coenzyme A + Diphosphate | endoplasmic_reticulum | - | Slc27a2 | -
EC:6.2.1.3 | Adenosine Triphosphate + Coenzyme A + Gamma-Linolenate => Adenosine Monophosphate + Gamma-Linolenoyl Coenzyme A + Diphosphate | endoplasmic_reticulum | - | Acsl1 | -
EC:6.2.1.3 | Adenosine Triphosphate + Coenzyme A + Gamma-Linolenate => Adenosine Monophosphate + Gamma-Linolenoyl Coenzyme A + Diphosphate | endoplasmic_reticulum | - | Acsl6 | -
EC:6.2.1.3 | Adenosine Triphosphate + Coenzyme A + Gamma-Linolenate => Adenosine Monophosphate + Gamma-Linolenoyl Coenzyme A + Diphosphate | endoplasmic_reticulum | - | Acsl5 | -
EC:6.2.1.3 | Arachidonate + Adenosine Triphosphate + Coenzyme A => Adenosine Monophosphate + Arachidonoyl Coenzyme A + Diphosphate | endoplasmic_reticulum | 6.2.1.15 | Acsl4 | -
EC:6.2.1.3 | Arachidonate + Adenosine Triphosphate + Coenzyme A => Adenosine Monophosphate + Arachidonoyl Coenzyme A + Diphosphate | endoplasmic_reticulum | 6.2.1.15 | Acsl3 | -
EC:6.2.1.3 | Arachidonate + Adenosine Triphosphate + Coenzyme A => Adenosine Monophosphate + Arachidonoyl Coenzyme A + Diphosphate | endoplasmic_reticulum | 6.2.1.15 | Acsbg2 | -
EC:6.2.1.3 | Arachidonate + Adenosine Triphosphate + Coenzyme A => Adenosine Monophosphate + Arachidonoyl Coenzyme A + Diphosphate | endoplasmic_reticulum | 6.2.1.15 | Slc27a2 | -
EC:6.2.1.3 | Arachidonate + Adenosine Triphosphate + Coenzyme A => Adenosine Monophosphate + Arachidonoyl Coenzyme A + Diphosphate | endoplasmic_reticulum | 6.2.1.15 | Acsl1 | -
EC:6.2.1.3 | Arachidonate + Adenosine Triphosphate + Coenzyme A => Adenosine Monophosphate + Arachidonoyl Coenzyme A + Diphosphate | endoplasmic_reticulum | 6.2.1.15 | Acsl6 | -
EC:6.2.1.3 | Arachidonate + Adenosine Triphosphate + Coenzyme A => Adenosine Monophosphate + Arachidonoyl Coenzyme A + Diphosphate | endoplasmic_reticulum | 6.2.1.15 | Acsl5 | -
EC:6.2.1.3 | Adenosine Triphosphate + Coenzyme A + Hexadecenoate (N-C16:1) => Adenosine Monophosphate + Palmitoleyl Coenzyme A + Diphosphate | endoplasmic_reticulum | - | Acsl4 | -
EC:6.2.1.3 | Adenosine Triphosphate + Coenzyme A + Hexadecenoate (N-C16:1) => Adenosine Monophosphate + Palmitoleyl Coenzyme A + Diphosphate | endoplasmic_reticulum | - | Acsl3 | -
EC:6.2.1.3 | Adenosine Triphosphate + Coenzyme A + Hexadecenoate (N-C16:1) => Adenosine Monophosphate + Palmitoleyl Coenzyme A + Diphosphate | endoplasmic_reticulum | - | Acsbg2 | -
EC:6.2.1.3 | Adenosine Triphosphate + Coenzyme A + Hexadecenoate (N-C16:1) => Adenosine Monophosphate + Palmitoleyl Coenzyme A + Diphosphate | endoplasmic_reticulum | - | Slc27a2 | -
EC:6.2.1.3 | Adenosine Triphosphate + Coenzyme A + Hexadecenoate (N-C16:1) => Adenosine Monophosphate + Palmitoleyl Coenzyme A + Diphosphate | endoplasmic_reticulum | - | Acsl1 | -
EC:6.2.1.3 | Adenosine Triphosphate + Coenzyme A + Hexadecenoate (N-C16:1) => Adenosine Monophosphate + Palmitoleyl Coenzyme A + Diphosphate | endoplasmic_reticulum | - | Acsl6 | -
EC:6.2.1.3 | Adenosine Triphosphate + Coenzyme A + Hexadecenoate (N-C16:1) => Adenosine Monophosphate + Palmitoleyl Coenzyme A + Diphosphate | endoplasmic_reticulum | - | Acsl5 | -
Palmitoyl Coenzyme A Hydrolase | Water + Hexacosanoyl Coenzyme A => Coenzyme A + Proton + Cerotic Acid | cytoplasm | - | Acot7 | -
Fatty-acid--CoA ligase (n-C26:0) | Adenosine Triphosphate + Coenzyme A + Cerotic Acid => Adenosine Monophosphate + Hexacosanoyl Coenzyme A + Diphosphate | cytoplasm | - | Acsl1 | -
Palmitoyl Coenzyme A Hydrolase | Water + Hexacosanoyl Coenzyme A => Coenzyme A + Proton + Cerotic Acid | cytoplasm | - | Acot2 | -
Palmitoyl Coenzyme A Hydrolase | Water + Hexacosanoyl Coenzyme A => Coenzyme A + Proton + Cerotic Acid | cytoplasm | - | Baat | -
Palmitoyl Coenzyme A Hydrolase | Water + Hexacosanoyl Coenzyme A => Coenzyme A + Proton + Cerotic Acid | cytoplasm | - | Acot4 | -
Palmitoyl Coenzyme A Hydrolase | Water + Hexacosanoyl Coenzyme A => Coenzyme A + Proton + Cerotic Acid | cytoplasm | - | Acot3 | -
Palmitoyl Coenzyme A Hydrolase | Water + Hexacosanoyl Coenzyme A => Coenzyme A + Proton + Cerotic Acid | cytoplasm | - | Acot6 | -
Transport of Decanoate (n-C10:0) into the cell by diffusion | Decanoate (N-C10:0) [extracellular] => Decanoate (N-C10:0) [cytoplasm] | several | - | Slc27a2 | -
Transport of Decanoate (n-C10:0) into the cell by diffusion (reversible) | Decanoate (N-C10:0) [cytoplasm] => Decanoate (N-C10:0) [extracellular] | several | - | Slc27a2 | -
Transport of Decanoate (n-C10:0) into the E.R. by diffusion | Decanoate (N-C10:0) [cytoplasm] => Decanoate (N-C10:0) [endoplasmic_reticulum] | several | - | - | -
Transport of Decanoate (n-C10:0) into the E.R. by diffusion (reversible) | Decanoate (N-C10:0) [endoplasmic_reticulum] => Decanoate (N-C10:0) [cytoplasm] | several | - | - | -
Fatty acid omega oxidation(MC10-->w-OHMC10)er | Decanoate (N-C10:0) + Proton + Nicotinamide Adenine Dinucleotide Phosphate - Reduced + Oxygen => Water + Nicotinamide Adenine Dinucleotide Phosphate + W-Hydroxydecanoicacid | endoplasmic_reticulum | - | Cyp4f18 and Cyp4f13 | -
Transport of w-hydroxydecanoic acid by diffusion | W-Hydroxydecanoicacid [endoplasmic_reticulum] => W-Hydroxydecanoicacid [cytoplasm] | several | - | - | -
Fatty acid omega oxidation(w-OHMC10-->DC10)c | Water + 2 Nicotinamide Adenine Dinucleotide + W-Hydroxydecanoicacid => 3 Proton + 2 Nicotinamide Adenine Dinucleotide - Reduced + Sebacicacid | cytoplasm | - | Adh5 and Aldh3a2 | -
Transport of w-hydroxydecanoic acid by diffusion (reversible) | W-Hydroxydecanoicacid [cytoplasm] => W-Hydroxydecanoicacid [endoplasmic_reticulum] | several | - | - | -
Uptake of docosanoic acid by cells by diffusion | Docosanoic Acid [extracellular] => Docosanoic Acid [cytoplasm] | several | - | - | -
Uptake of docosanoic acid by cells by diffusion (reversible) | Docosanoic Acid [cytoplasm] => Docosanoic Acid [extracellular] | several | - | - | -
Transport of Docosanoic Acid by Diffusion | Docosanoic Acid [cytoplasm] => Docosanoic Acid [endoplasmic_reticulum] | several | - | - | -
Transport of Docosanoic Acid by Diffusion (reversible) | Docosanoic Acid [endoplasmic_reticulum] => Docosanoic Acid [cytoplasm] | several | - | - | -
Activation of docosanoic acid for transport | Adenosine Triphosphate + Coenzyme A + Docosanoic Acid => Adenosine Monophosphate + Docosanoyl Coenzyme A + Diphosphate | cytoplasm | - | Acsbg1 | -
Activation of docosanoic acid for transport | Adenosine Triphosphate + Coenzyme A + Docosanoic Acid => Adenosine Monophosphate + Docosanoyl Coenzyme A + Diphosphate | cytoplasm | - | Acsbg2 | -
Fatty Acid Omega Oxidation by Hydroxylases (C22->C22Dc), Endoplasmatic Reticulum | Docosanoic Acid + 2 Proton + 3 Nicotinamide Adenine Dinucleotide Phosphate - Reduced + 3 Oxygen => Docosanedioicacid + 4 Water + 3 Nicotinamide Adenine Dinucleotide Phosphate | endoplasmic_reticulum | - | Cyp4f18 and Cyp4f13 | -
Transport of Docosanedioic Acid by Diffusion | Docosanedioicacid [endoplasmic_reticulum] => Docosanedioicacid [cytoplasm] | several | - | - | -
Transport of Docosanedioic Acid by Diffusion (reversible) | Docosanedioicacid [cytoplasm] => Docosanedioicacid [endoplasmic_reticulum] | several | - | - | -
Excretion of Docosanedioic Acid | Docosanedioicacid [cytoplasm] => Docosanedioicacid [extracellular] | several | - | - | -
Excretion of Docosanedioic Acid (reversible) | Docosanedioicacid [extracellular] => Docosanedioicacid [cytoplasm] | several | - | - | -
Fatty Acid Omega Oxidation (C22->W-Ohc22), Endoplasmatic Reticulum | Docosanoic Acid + Proton + Nicotinamide Adenine Dinucleotide Phosphate - Reduced + Oxygen => Water + Nicotinamide Adenine Dinucleotide Phosphate + W-Hydroxydocosanoicacid | endoplasmic_reticulum | - | Cyp4f18 and Cyp4f13 | -
Transport of W-Hydroxydocosanoic Acid by Diffusion | W-Hydroxydocosanoicacid [endoplasmic_reticulum] => W-Hydroxydocosanoicacid [cytoplasm] | several | - | - | -
Fatty Acid Omega Oxidation (W-Ohc22->C22Dc) | Water + 2 Nicotinamide Adenine Dinucleotide + W-Hydroxydocosanoicacid => Docosanedioicacid + 3 Proton + 2 Nicotinamide Adenine Dinucleotide - Reduced | cytoplasm | - | Adh5 and Aldh3a2 | -
Transport of W-Hydroxydocosanoic Acid by Diffusion (reversible) | W-Hydroxydocosanoicacid [cytoplasm] => W-Hydroxydocosanoicacid [endoplasmic_reticulum] | several | - | - | -
Electron transfer flavoprotein | Electron Transfer Flavoprotein Oxidized + Flavin Adenine Dinucleotide Reduced => Electron Transfer Flavoprotein Reduced + Flavin Adenine Dinucleotide Oxidized | mitochondrion | - | Etfb and Etfa | -
Electron transfer flavoprotein-ubiquinone oxidoreductase | Electron Transfer Flavoprotein Reduced + Ubiquinone-10 => Electron Transfer Flavoprotein Oxidized + Ubiquinol-10 | mitochondrion | - | Etfdh | -
Fatty-acid-CoA thioesterase (dodecanoate) | Lauroyl Coenzyme A + Water => Coenzyme A + Dodecanoic Acid + Proton | cytoplasm | 3.1.2.2 | Acot7 | -
Fatty-acid-CoA thioesterase (dodecanoate) | Lauroyl Coenzyme A + Water => Coenzyme A + Dodecanoic Acid + Proton | cytoplasm | 3.1.2.2 | Acot2 | -
Fatty-acid-CoA thioesterase (dodecanoate) | Lauroyl Coenzyme A + Water => Coenzyme A + Dodecanoic Acid + Proton | cytoplasm | 3.1.2.2 | Baat | -
Fatty-acid-CoA thioesterase (dodecanoate) | Lauroyl Coenzyme A + Water => Coenzyme A + Dodecanoic Acid + Proton | cytoplasm | 3.1.2.2 | Acot4 | -
Fatty-acid-CoA thioesterase (dodecanoate) | Lauroyl Coenzyme A + Water => Coenzyme A + Dodecanoic Acid + Proton | cytoplasm | 3.1.2.2 | Acot3 | -
Fatty-acid-CoA thioesterase (dodecanoate) | Lauroyl Coenzyme A + Water => Coenzyme A + Dodecanoic Acid + Proton | cytoplasm | 3.1.2.2 | Acot6 | -
Fatty-acid-CoA thioesterase (hexadecanoate) | Water + Palmitoyl Coenzyme A (N-C16:0 Coenzyme A) => Coenzyme A + Proton + Hexadecanoate (N-C16:0) | cytoplasm | 3.1.2.2, 3.1.2.22 | - | -
Fatty acid  CoA ligase  hexadecanoate | Adenosine Triphosphate + Coenzyme A + Hexadecanoate (N-C16:0) => Adenosine Monophosphate + Palmitoyl Coenzyme A (N-C16:0 Coenzyme A) + Diphosphate | cytoplasm | 6.2.1.3 | Acsl3 | -
Fatty acid  CoA ligase  hexadecanoate | Adenosine Triphosphate + Coenzyme A + Hexadecanoate (N-C16:0) => Adenosine Monophosphate + Palmitoyl Coenzyme A (N-C16:0 Coenzyme A) + Diphosphate | cytoplasm | 6.2.1.3 | Acsl5 | -
Fatty acid  CoA ligase  hexadecanoate | Adenosine Triphosphate + Coenzyme A + Hexadecanoate (N-C16:0) => Adenosine Monophosphate + Palmitoyl Coenzyme A (N-C16:0 Coenzyme A) + Diphosphate | cytoplasm | 6.2.1.3 | Acsl1 | -
Fatty acid  CoA ligase  hexadecanoate | Adenosine Triphosphate + Coenzyme A + Hexadecanoate (N-C16:0) => Adenosine Monophosphate + Palmitoyl Coenzyme A (N-C16:0 Coenzyme A) + Diphosphate | cytoplasm | 6.2.1.3 | Acsl4 | -
Fatty acid  CoA ligase  hexadecanoate | Adenosine Triphosphate + Coenzyme A + Hexadecanoate (N-C16:0) => Adenosine Monophosphate + Palmitoyl Coenzyme A (N-C16:0 Coenzyme A) + Diphosphate | cytoplasm | 6.2.1.3 | Acsbg2 | -
Fatty-acid-CoA thioesterase (hexadecenoate) | Water + Palmitoleyl Coenzyme A => Coenzyme A + Proton + Hexadecenoate (N-C16:1) | cytoplasm | - | Acot7 | -
Fatty acid  CoA ligase  hexadecenoate | Adenosine Triphosphate + Coenzyme A + Hexadecenoate (N-C16:1) => Adenosine Monophosphate + Palmitoleyl Coenzyme A + Diphosphate | cytoplasm | - | Acsl1 | -
Fatty-acid-CoA thioesterase (hexadecenoate) | Water + Palmitoleyl Coenzyme A => Coenzyme A + Proton + Hexadecenoate (N-C16:1) | cytoplasm | - | Acot2 | -
Fatty acid  CoA ligase  hexadecenoate | Adenosine Triphosphate + Coenzyme A + Hexadecenoate (N-C16:1) => Adenosine Monophosphate + Palmitoleyl Coenzyme A + Diphosphate | cytoplasm | - | Acsbg2 | -
Fatty-acid-CoA thioesterase (hexadecenoate) | Water + Palmitoleyl Coenzyme A => Coenzyme A + Proton + Hexadecenoate (N-C16:1) | cytoplasm | - | Baat | -
EC:6.2.1.3 | Adenosine Triphosphate + Coenzyme A + Hexadecenoate (N-C16:1) => Adenosine Monophosphate + Trans-Hexadec-2-Enoyl Coenzyme A + Diphosphate | cytoplasm | - | Acsl4 | -
EC:6.2.1.3 | Adenosine Triphosphate + Coenzyme A + Hexadecenoate (N-C16:1) => Adenosine Monophosphate + Trans-Hexadec-2-Enoyl Coenzyme A + Diphosphate | cytoplasm | - | Acsl3 | -
EC:6.2.1.3 | Adenosine Triphosphate + Coenzyme A + Hexadecenoate (N-C16:1) => Adenosine Monophosphate + Trans-Hexadec-2-Enoyl Coenzyme A + Diphosphate | cytoplasm | - | Acsbg2 | -
EC:6.2.1.3 | Adenosine Triphosphate + Coenzyme A + Hexadecenoate (N-C16:1) => Adenosine Monophosphate + Trans-Hexadec-2-Enoyl Coenzyme A + Diphosphate | cytoplasm | - | Slc27a2 | -
EC:6.2.1.3 | Adenosine Triphosphate + Coenzyme A + Hexadecenoate (N-C16:1) => Adenosine Monophosphate + Trans-Hexadec-2-Enoyl Coenzyme A + Diphosphate | cytoplasm | - | Acsl1 | -
EC:6.2.1.3 | Adenosine Triphosphate + Coenzyme A + Hexadecenoate (N-C16:1) => Adenosine Monophosphate + Trans-Hexadec-2-Enoyl Coenzyme A + Diphosphate | cytoplasm | - | Acsl6 | -
EC:6.2.1.3 | Adenosine Triphosphate + Coenzyme A + Hexadecenoate (N-C16:1) => Adenosine Monophosphate + Trans-Hexadec-2-Enoyl Coenzyme A + Diphosphate | cytoplasm | - | Acsl5 | -
Fatty-acid-CoA thioesterase (hexadecenoate) | Water + Palmitoleyl Coenzyme A => Coenzyme A + Proton + Hexadecenoate (N-C16:1) | cytoplasm | - | Acot4 | -
Fatty-acid-CoA thioesterase (hexadecenoate) | Water + Palmitoleyl Coenzyme A => Coenzyme A + Proton + Hexadecenoate (N-C16:1) | cytoplasm | - | Acot3 | -
Fatty-acid-CoA thioesterase (hexadecenoate) | Water + Palmitoleyl Coenzyme A => Coenzyme A + Proton + Hexadecenoate (N-C16:1) | cytoplasm | - | Acot6 | -
Fatty-acid--CoA ligase | Adenosine Triphosphate + Coenzyme A + Dihomo-Gamma-Linolenate => Adenosine Monophosphate + Dihomo-Gamma-Linolenyl Coenzyme A + Diphosphate | cytoplasm | - | Acsl1 | -
Palmitoyl Coenzyme A Hydrolase | Dihomo-Gamma-Linolenyl Coenzyme A + Water => Coenzyme A + Dihomo-Gamma-Linolenate + Proton | cytoplasm | - | Acot7 | -
Palmitoyl Coenzyme A Hydrolase | Dihomo-Gamma-Linolenyl Coenzyme A + Water => Coenzyme A + Dihomo-Gamma-Linolenate + Proton | cytoplasm | - | Acot2 | -
Palmitoyl Coenzyme A Hydrolase | Dihomo-Gamma-Linolenyl Coenzyme A + Water => Coenzyme A + Dihomo-Gamma-Linolenate + Proton | cytoplasm | - | Baat | -
Palmitoyl Coenzyme A Hydrolase | Dihomo-Gamma-Linolenyl Coenzyme A + Water => Coenzyme A + Dihomo-Gamma-Linolenate + Proton | cytoplasm | - | Acot4 | -
Palmitoyl Coenzyme A Hydrolase | Dihomo-Gamma-Linolenyl Coenzyme A + Water => Coenzyme A + Dihomo-Gamma-Linolenate + Proton | cytoplasm | - | Acot3 | -
Palmitoyl Coenzyme A Hydrolase | Dihomo-Gamma-Linolenyl Coenzyme A + Water => Coenzyme A + Dihomo-Gamma-Linolenate + Proton | cytoplasm | - | Acot6 | -
RE3104 (reversible) | Dihomo-Gamma-Linolenyl Coenzyme A + Nicotinamide Adenine Dinucleotide Phosphate => Trans-2-Cis,Cis,Cis-8,11,14-Eicosatetraenoyl Coenzyme A + Proton + Nicotinamide Adenine Dinucleotide Phosphate - Reduced | cytoplasm | - | - | -
RE3104 | Trans-2-Cis,Cis,Cis-8,11,14-Eicosatetraenoyl Coenzyme A + Proton + Nicotinamide Adenine Dinucleotide Phosphate - Reduced => Dihomo-Gamma-Linolenyl Coenzyme A + Nicotinamide Adenine Dinucleotide Phosphate | cytoplasm | - | - | -
Fatty-acid--CoA ligase | Adenosine Triphosphate + Coenzyme A + (4Z,7Z,10Z,13Z,16Z)-Docosa-4,7,10,13,16-Pentaenoic Acid => Adenosine Monophosphate + (4Z,7Z,10Z,13Z,16Z)-Docosapentaenoyl Coenzyme A + Diphosphate | cytoplasm | - | Acsl1 | -
Palmitoyl Coenzyme A Hydrolase | (4Z,7Z,10Z,13Z,16Z)-Docosapentaenoyl Coenzyme A + Water => Coenzyme A + (4Z,7Z,10Z,13Z,16Z)-Docosa-4,7,10,13,16-Pentaenoic Acid + Proton | cytoplasm | - | Acot7 | -
Palmitoyl Coenzyme A Hydrolase | (4Z,7Z,10Z,13Z,16Z)-Docosapentaenoyl Coenzyme A + Water => Coenzyme A + (4Z,7Z,10Z,13Z,16Z)-Docosa-4,7,10,13,16-Pentaenoic Acid + Proton | cytoplasm | - | Acot2 | -
Palmitoyl Coenzyme A Hydrolase | (4Z,7Z,10Z,13Z,16Z)-Docosapentaenoyl Coenzyme A + Water => Coenzyme A + (4Z,7Z,10Z,13Z,16Z)-Docosa-4,7,10,13,16-Pentaenoic Acid + Proton | cytoplasm | - | Baat | -
Palmitoyl Coenzyme A Hydrolase | (4Z,7Z,10Z,13Z,16Z)-Docosapentaenoyl Coenzyme A + Water => Coenzyme A + (4Z,7Z,10Z,13Z,16Z)-Docosa-4,7,10,13,16-Pentaenoic Acid + Proton | cytoplasm | - | Acot4 | -
Palmitoyl Coenzyme A Hydrolase | (4Z,7Z,10Z,13Z,16Z)-Docosapentaenoyl Coenzyme A + Water => Coenzyme A + (4Z,7Z,10Z,13Z,16Z)-Docosa-4,7,10,13,16-Pentaenoic Acid + Proton | cytoplasm | - | Acot3 | -
Palmitoyl Coenzyme A Hydrolase | (4Z,7Z,10Z,13Z,16Z)-Docosapentaenoyl Coenzyme A + Water => Coenzyme A + (4Z,7Z,10Z,13Z,16Z)-Docosa-4,7,10,13,16-Pentaenoic Acid + Proton | cytoplasm | - | Acot6 | -
Fatty-acid--CoA ligase | Adenosine Triphosphate + Coenzyme A + 6Z,9Z,12Z,15Z,18Z,21Z-Tetracosahexaenoic Acid => Adenosine Monophosphate + Diphosphate + Tetracosa-6,9,12,15,18,21-All-Cis-Hexaenoyl Coenzyme A | cytoplasm | - | Acsl1 | -
Palmitoyl Coenzyme A Hydrolase | Water + Tetracosa-6,9,12,15,18,21-All-Cis-Hexaenoyl Coenzyme A => Coenzyme A + Proton + 6Z,9Z,12Z,15Z,18Z,21Z-Tetracosahexaenoic Acid | cytoplasm | - | Acot7 | -
Palmitoyl Coenzyme A Hydrolase | Water + Tetracosa-6,9,12,15,18,21-All-Cis-Hexaenoyl Coenzyme A => Coenzyme A + Proton + 6Z,9Z,12Z,15Z,18Z,21Z-Tetracosahexaenoic Acid | cytoplasm | - | Acot2 | -
Palmitoyl Coenzyme A Hydrolase | Water + Tetracosa-6,9,12,15,18,21-All-Cis-Hexaenoyl Coenzyme A => Coenzyme A + Proton + 6Z,9Z,12Z,15Z,18Z,21Z-Tetracosahexaenoic Acid | cytoplasm | - | Baat | -
Palmitoyl Coenzyme A Hydrolase | Water + Tetracosa-6,9,12,15,18,21-All-Cis-Hexaenoyl Coenzyme A => Coenzyme A + Proton + 6Z,9Z,12Z,15Z,18Z,21Z-Tetracosahexaenoic Acid | cytoplasm | - | Acot4 | -
Palmitoyl Coenzyme A Hydrolase | Water + Tetracosa-6,9,12,15,18,21-All-Cis-Hexaenoyl Coenzyme A => Coenzyme A + Proton + 6Z,9Z,12Z,15Z,18Z,21Z-Tetracosahexaenoic Acid | cytoplasm | - | Acot3 | -
Palmitoyl Coenzyme A Hydrolase | Water + Tetracosa-6,9,12,15,18,21-All-Cis-Hexaenoyl Coenzyme A => Coenzyme A + Proton + 6Z,9Z,12Z,15Z,18Z,21Z-Tetracosahexaenoic Acid | cytoplasm | - | Acot6 | -
Fatty Acid Beta Oxidation (C11Br->C9Br), Peroxisomal | Coenzyme A + 3 Water + Nicotinamide Adenine Dinucleotide + Oxygen + 2,6,10-Trimethyl Undecanoyl Coenzyme A => 4,8 Dimethylnonanoyl Coenzyme A + 2 Hydrogen Peroxide + Proton + Nicotinamide Adenine Dinucleotide - Reduced + Propanoyl Coenzyme A | peroxisome | - | Acox3 and Ehhadh and Hsd17b4 and Acaa1b | -
Fatty Acid Beta Oxidation (C13Br->C11Br), Peroxisomal | Coenzyme A + Water + Nicotinamide Adenine Dinucleotide + Oxygen + 4,8,12-Trimethyl Tridecanoyl Coenzyme A => Acetyl Coenzyme A + Hydrogen Peroxide + Proton + Nicotinamide Adenine Dinucleotide - Reduced + 2,6,10-Trimethyl Undecanoyl Coenzyme A | peroxisome | - | Acox3 and Ehhadh and Hsd17b4 and Acaa1b | -
Fatty acid activation(C15)x | Adenosine Triphosphate + Coenzyme A + Pristanic Acid => Adenosine Monophosphate + Diphosphate + Pristanoyl Coenzyme A | peroxisome | - | Slc27a2 | -
Fatty Acid Beta Oxidation (C15Br->C13Br), Peroxisomal | Coenzyme A + Water + Nicotinamide Adenine Dinucleotide + Oxygen + Pristanoyl Coenzyme A => Hydrogen Peroxide + Proton + Nicotinamide Adenine Dinucleotide - Reduced + Propanoyl Coenzyme A + 4,8,12-Trimethyl Tridecanoyl Coenzyme A | peroxisome | - | Acox3 and Ehhadh and Hsd17b4 and Acaa1b | -
Alpha-Methylacyl Coenzyme A Racemase (reversible) | Pristanoyl Coenzyme A => (2R)-Pristanoyl Coenzyme A | peroxisome | - | Amacr | -
Alpha-Methylacyl Coenzyme A Racemase | (2R)-Pristanoyl Coenzyme A => Pristanoyl Coenzyme A | peroxisome | - | Amacr | -
Peroxisomal lumped long chain fatty acid oxidation | 3 Coenzyme A + 3 Water + 3 Nicotinamide Adenine Dinucleotide + 2 Oxygen + Pristanoyl Coenzyme A => Acetyl Coenzyme A + 4,8 Dimethylnonanoyl Coenzyme A + 2 Hydrogen Peroxide + 3 Proton + 3 Nicotinamide Adenine Dinucleotide - Reduced + 2 Propanoyl Coenzyme A | peroxisome | - | Hsd17b4 and Acox3 and Acaa1b and Ehhadh | -
Peroxisomal acyl-CoA thioesterase | Water + Pristanoyl Coenzyme A => Coenzyme A + Proton + Pristanic Acid | peroxisome | - | Acot2 | -
Long-Chain-Fatty-Acid- Coenzyme A Ligase | Adenosine Triphosphate + Coenzyme A + Pristanic Acid => (2S)-Pristanoyl Coenzyme A + Adenosine Monophosphate + Diphosphate | peroxisome | - | Slc27a2 | -
Alpha-Methylacyl Coenzyme A Racemase | (2S)-Pristanoyl Coenzyme A => (2R)-Pristanoyl Coenzyme A | peroxisome | - | Amacr | -
Alpha-Methylacyl Coenzyme A Racemase (reversible) | (2R)-Pristanoyl Coenzyme A => (2S)-Pristanoyl Coenzyme A | peroxisome | - | Amacr | -
Acyl Coenzyme A Oxidase | (2S)-Pristanoyl Coenzyme A + Oxygen => Trans-2,3-Dehydropristanoyl Coenzyme A + Hydrogen Peroxide | peroxisome | - | Acox3 | -
Enoyl Coenzyme A Hydratase | Trans-2,3-Dehydropristanoyl Coenzyme A + Water => 3(R)-Hydroxy-Pristanoyl Coenzyme A | peroxisome | - | Ehhadh | -
Enoyl Coenzyme A Hydratase (reversible) | 3(R)-Hydroxy-Pristanoyl Coenzyme A => Trans-2,3-Dehydropristanoyl Coenzyme A + Water | peroxisome | - | Ehhadh | -
3-Hydroxyacyl Coenzyme A Dehydrogenase | 3(R)-Hydroxy-Pristanoyl Coenzyme A + Nicotinamide Adenine Dinucleotide => 3-Oxopristanoyl Coenzyme A + Proton + Nicotinamide Adenine Dinucleotide - Reduced | peroxisome | - | Hsd17b4 | -
4, 8, 12-Trimethyltridecanoyl Coenzyme A:Propanoyl Coenzyme A C2-4, 8, 12-Trimethyltridecanoyltransferase | 3-Oxopristanoyl Coenzyme A + Coenzyme A => Propanoyl Coenzyme A + 4,8,12-Trimethyl Tridecanoyl Coenzyme A | peroxisome | - | Acaa1b | -
4, 8, 12-Trimethyltridecanoyl Coenzyme A:Propanoyl Coenzyme A C2-4, 8, 12-Trimethyltridecanoyltransferase | 3-Oxopristanoyl Coenzyme A + Coenzyme A => Propanoyl Coenzyme A + 4,8,12-Trimethyl Tridecanoyl Coenzyme A | peroxisome | - | Myo5b | -
3-Hydroxyacyl Coenzyme A Dehydrogenase (reversible) | 3-Oxopristanoyl Coenzyme A + Proton + Nicotinamide Adenine Dinucleotide - Reduced => 3(R)-Hydroxy-Pristanoyl Coenzyme A + Nicotinamide Adenine Dinucleotide | peroxisome | - | Hsd17b4 | -
3-Hydroxyacyl Coenzyme A Dehydrogenase | 3(R)-Hydroxy-Pristanoyl Coenzyme A + Nicotinamide Adenine Dinucleotide => 3-Oxopristanoyl Coenzyme A + Proton + Nicotinamide Adenine Dinucleotide - Reduced | peroxisome | - | Ehhadh | -
3-Hydroxyacyl Coenzyme A Dehydrogenase (reversible) | 3-Oxopristanoyl Coenzyme A + Proton + Nicotinamide Adenine Dinucleotide - Reduced => 3(R)-Hydroxy-Pristanoyl Coenzyme A + Nicotinamide Adenine Dinucleotide | peroxisome | - | Ehhadh | -
Acyl Coenzyme A Oxidase | (2S)-Pristanoyl Coenzyme A + Oxygen => Trans-2,3-Dehydropristanoyl Coenzyme A + Hydrogen Peroxide | peroxisome | - | Acox2 | -
Acyl Coenzyme A Oxidase | (2S)-Pristanoyl Coenzyme A + Oxygen => Trans-2,3-Dehydropristanoyl Coenzyme A + Hydrogen Peroxide | peroxisome | - | Acox1 | -
Long-Chain-Fatty-Acid- Coenzyme A Ligase | Adenosine Triphosphate + Coenzyme A + Pristanic Acid => (2S)-Pristanoyl Coenzyme A + Adenosine Monophosphate + Diphosphate | peroxisome | - | Acsl4 | -
Long-Chain-Fatty-Acid- Coenzyme A Ligase | Adenosine Triphosphate + Coenzyme A + Pristanic Acid => (2S)-Pristanoyl Coenzyme A + Adenosine Monophosphate + Diphosphate | peroxisome | - | Acsl3 | -
Long-Chain-Fatty-Acid- Coenzyme A Ligase | Adenosine Triphosphate + Coenzyme A + Pristanic Acid => (2S)-Pristanoyl Coenzyme A + Adenosine Monophosphate + Diphosphate | peroxisome | - | Acsl1 | -
Long-Chain-Fatty-Acid- Coenzyme A Ligase | Adenosine Triphosphate + Coenzyme A + Pristanic Acid => (2S)-Pristanoyl Coenzyme A + Adenosine Monophosphate + Diphosphate | peroxisome | - | Acsl5 | -
Long-Chain-Fatty-Acid- Coenzyme A Ligase | Adenosine Triphosphate + Coenzyme A + Pristanic Acid => (2S)-Pristanoyl Coenzyme A + Adenosine Monophosphate + Diphosphate | peroxisome | - | Acsl6 | -
Long-Chain-Aldehyde Dehydrogenase (reversible) | 2 Proton + Nicotinamide Adenine Dinucleotide - Reduced + Pristanic Acid => Water + Nicotinamide Adenine Dinucleotide + Pristanal | peroxisome | - | - | -
Long-Chain-Aldehyde Dehydrogenase | Water + Nicotinamide Adenine Dinucleotide + Pristanal => 2 Proton + Nicotinamide Adenine Dinucleotide - Reduced + Pristanic Acid | peroxisome | - | - | -
RE3079X | Adenosine Triphosphate + Coenzyme A + Pristanic Acid => (2R)-Pristanoyl Coenzyme A + Adenosine Monophosphate + Diphosphate | peroxisome | - | Slc27a2 | -
Fatty acid alpha oxidation(2-Hydroxyphytanoyl-CoA)(nadp)x | Water + Nicotinamide Adenine Dinucleotide Phosphate + 2-Hydroxyphytanoyl Coenzyme A => Formyl Coenzyme A + 2 Proton + Nicotinamide Adenine Dinucleotide Phosphate - Reduced + Pristanic Acid | peroxisome | - | Hacl1 and Aldh3a2 | -
Fatty acid alpha oxidation(2-Hydroxyphytanoyl-CoA)(nad)x | Water + Nicotinamide Adenine Dinucleotide + 2-Hydroxyphytanoyl Coenzyme A => Formyl Coenzyme A + 2 Proton + Nicotinamide Adenine Dinucleotide - Reduced + Pristanic Acid | peroxisome | - | Hacl1 and Aldh3a2 | -
Phyt fatty acid activation | Adenosine Triphosphate + Coenzyme A + Phytanate => Adenosine Monophosphate + Phytanoyl Coenzyme A + Diphosphate | peroxisome | 6.2.1.24 | Slc27a2 | -
Phytanoyl-CoA dioxygenase, peroxisomal | 2-Oxoglutarate + Oxygen + Phytanoyl Coenzyme A => Carbon Dioxide + 2-Hydroxyphytanoyl Coenzyme A + Succinate | peroxisome | 1.14.11.18 | Phyh | -
2-Hydroxyphytanoyl Coenzyme A Lyase | 2-Hydroxyphytanoyl Coenzyme A => Formyl Coenzyme A + Pristanal | peroxisome | - | Hacl1 | -
Peroxisomal acyl-CoA thioesterase | Water + Phytanoyl Coenzyme A => Coenzyme A + Proton + Phytanate | peroxisome | - | Acot2 | -
Transport of Glutaryl Coenzyme A from Mitochondria into Cytosol | Glutaryl Coenzyme A [mitochondrion] => Glutaryl Coenzyme A [cytoplasm] | several | - | Dbi | -
Transport of Glutaryl Coenzyme A from Mitochondria into Cytosol (reversible) | Glutaryl Coenzyme A [cytoplasm] => Glutaryl Coenzyme A [mitochondrion] | several | - | Dbi | -
Alpha-Methylacyl Coenzyme A Racemase | 25(S)-Trihydroxycoprostanoyl Coenzyme A => (25R)-3Alpha,7Alpha,12Alpha-Trihydroxy-5Beta-Cholestan-26-Oyl Coenzyme A | mitochondrion | - | Amacr | -
Alpha-Methylacyl Coenzyme A Racemase (reversible) | (25R)-3Alpha,7Alpha,12Alpha-Trihydroxy-5Beta-Cholestan-26-Oyl Coenzyme A => 25(S)-Trihydroxycoprostanoyl Coenzyme A | mitochondrion | - | Amacr | -
Acyl Coenzyme A Oxidase | 25(S)-Trihydroxycoprostanoyl Coenzyme A + Oxygen => 3Alpha,7Alpha,12Alpha-Trihydroxy-5Beta-Cholest-24-Enoyl Coenzyme A + Hydrogen Peroxide | mitochondrion | - | Acox1 | -
Alpha-Methylacyl Coenzyme A Racemase | 25(S)-Trihydroxycoprostanoyl Coenzyme A => (25R)-3Alpha,7Alpha,12Alpha-Trihydroxy-5Beta-Cholestan-26-Oyl Coenzyme A | peroxisome | - | Amacr | -
Alpha-Methylacyl Coenzyme A Racemase (reversible) | (25R)-3Alpha,7Alpha,12Alpha-Trihydroxy-5Beta-Cholestan-26-Oyl Coenzyme A => 25(S)-Trihydroxycoprostanoyl Coenzyme A | peroxisome | - | Amacr | -
Acyl Coenzyme A Oxidase | 25(S)-Trihydroxycoprostanoyl Coenzyme A + Oxygen => 3Alpha,7Alpha,12Alpha-Trihydroxy-5Beta-Cholest-24-Enoyl Coenzyme A + Hydrogen Peroxide | peroxisome | - | Acox3 | -
Acyl Coenzyme A Oxidase | 25(S)-Trihydroxycoprostanoyl Coenzyme A + Oxygen => 3Alpha,7Alpha,12Alpha-Trihydroxy-5Beta-Cholest-24-Enoyl Coenzyme A + Hydrogen Peroxide | peroxisome | - | Acox2 | -
Acyl Coenzyme A Oxidase | 25(S)-Trihydroxycoprostanoyl Coenzyme A + Oxygen => 3Alpha,7Alpha,12Alpha-Trihydroxy-5Beta-Cholest-24-Enoyl Coenzyme A + Hydrogen Peroxide | peroxisome | - | Acox1 | -
Hydrolysis of Tetradecadienoyl Coenzyme A to Cis-5, 8-Tetradecadienoic Acid | Water + Tetradecadienoyl Coenzyme A => Coenzyme A + Proton + Cia-5,8, Tetradecadienoic Acid | cytoplasm | - | - | -
(5-Glutamyl)-peptide:amino-acid 5-glutamyltransferase Arachidonic acid metabolism EC:2.3.2.2 | Water + Leukotriene C4 => L-Glutamate + Leukotriene D4 | cytoplasm | 3.4.19.14 | Ggt5 | -
(5-Glutamyl)-peptide:amino-acid 5-glutamyltransferase Arachidonic acid metabolism EC:2.3.2.2 (reversible) | L-Glutamate + Leukotriene D4 => Water + Leukotriene C4 | cytoplasm | 3.4.19.14 | Ggt5 | -
(5-Glutamyl)-peptide:amino-acid 5-glutamyltransferase Arachidonic acid metabolism EC:2.3.2.2 | Water + Leukotriene C4 => L-Glutamate + Leukotriene D4 | cytoplasm | 3.4.19.14 | Ggt1 | -
(5-Glutamyl)-peptide:amino-acid 5-glutamyltransferase Arachidonic acid metabolism EC:2.3.2.2 (reversible) | L-Glutamate + Leukotriene D4 => Water + Leukotriene C4 | cytoplasm | 3.4.19.14 | Ggt1 | -
(5-Glutamyl)-peptide:amino-acid 5-glutamyltransferase Arachidonic acid metabolism EC:2.3.2.2 | Water + Leukotriene C4 => L-Glutamate + Leukotriene D4 | cytoplasm | 3.4.19.14 | Ggt7 | -
(5-Glutamyl)-peptide:amino-acid 5-glutamyltransferase Arachidonic acid metabolism EC:2.3.2.2 (reversible) | L-Glutamate + Leukotriene D4 => Water + Leukotriene C4 | cytoplasm | 3.4.19.14 | Ggt7 | -
(5-Glutamyl)-peptide:amino-acid 5-glutamyltransferase Arachidonic acid metabolism EC:2.3.2.2 | Water + Leukotriene C4 => L-Glutamate + Leukotriene D4 | cytoplasm | 3.4.19.14 | Ggt6 | -
(5-Glutamyl)-peptide:amino-acid 5-glutamyltransferase Arachidonic acid metabolism EC:2.3.2.2 (reversible) | L-Glutamate + Leukotriene D4 => Water + Leukotriene C4 | cytoplasm | 3.4.19.14 | Ggt6 | -
(5-Glutamyl)-peptide:amino-acid 5-glutamyltransferase Arachidonic acid metabolism EC:2.3.2.2 | Water + Leukotriene C4 => L-Glutamate + Leukotriene D4 | cytoplasm | 3.4.19.14 | Ggt5 | -
(5-Glutamyl)-peptide:amino-acid 5-glutamyltransferase Arachidonic acid metabolism EC:2.3.2.2 (reversible) | L-Glutamate + Leukotriene D4 => Water + Leukotriene C4 | cytoplasm | 3.4.19.14 | Ggt5 | -
(5-Glutamyl)-peptide:amino-acid 5-glutamyltransferase Arachidonic acid metabolism EC:2.3.2.2 | Water + Leukotriene C4 => L-Glutamate + Leukotriene D4 | cytoplasm | 3.4.19.14 | Ggt1 | -
(5-Glutamyl)-peptide:amino-acid 5-glutamyltransferase Arachidonic acid metabolism EC:2.3.2.2 (reversible) | L-Glutamate + Leukotriene D4 => Water + Leukotriene C4 | cytoplasm | 3.4.19.14 | Ggt1 | -
(5-Glutamyl)-peptide:amino-acid 5-glutamyltransferase Arachidonic acid metabolism EC:2.3.2.2 | Water + Leukotriene C4 => L-Glutamate + Leukotriene D4 | cytoplasm | 3.4.19.14 | Ggt7 | -
(5-Glutamyl)-peptide:amino-acid 5-glutamyltransferase Arachidonic acid metabolism EC:2.3.2.2 (reversible) | L-Glutamate + Leukotriene D4 => Water + Leukotriene C4 | cytoplasm | 3.4.19.14 | Ggt7 | -
(5-Glutamyl)-peptide:amino-acid 5-glutamyltransferase Arachidonic acid metabolism EC:2.3.2.2 | Water + Leukotriene C4 => L-Glutamate + Leukotriene D4 | cytoplasm | 3.4.19.14 | Ggt6 and Ggt1 | -
(5-Glutamyl)-peptide:amino-acid 5-glutamyltransferase Arachidonic acid metabolism EC:2.3.2.2 (reversible) | L-Glutamate + Leukotriene D4 => Water + Leukotriene C4 | cytoplasm | 3.4.19.14 | Ggt6 and Ggt1 | -
Boundary reactions, extracellular, leaves the system: Decanoate (N-C10:0); Cis,Cis-11,14-Eicosadienoic Acid.
Boundary reactions, cytoplasm, closed by default: Decenoyl Coenzyme A; Octenoyl Coenzyme A; Trans-Dodec-2-Enoyl Coenzyme A; Decadienoyl Coenzyme A; Octadecenoyl Coenzyme A; Tetradecadienoyl Coenzyme A; Tetradecenoyl Coenzyme A.